Paracoccus_denitrificans_strain_DSM_413_SEED_model (Riemer1818/cattlelyst_models_2021): Histidine metabolism
Organism: Paracoccus denitrificans
19 reactions and 40 genes.
The model file names no subsystems; reactions are grouped by the subsystem or pathway that their identifiers have in BiGG, VMH, KEGG or MetaCyc, so a group may be only a fragment of its pathway.

1. 5-Amino-2-oxopentanoate:2-oxoglutarate aminotransferase, EC 2.6.1.9
   2-Oxoglutarate + L-histidinol-phosphate ⇌ L-Glutamate + imidazole acetol-phosphate  (cytosol_0)
   Genes: fig|266.10.peg.1831 and fig|266.10.peg.4198

2. N-Formyl-L-glutamate amidohydrolase, EC 3.5.1.68
   H2O + N-Formyl-L-glutamate ⇌ L-Glutamate + Formate  (cytosol_0)
   Genes: fig|266.10.peg.2652 or fig|266.10.peg.4262

3. N-Formimino-L-glutamate formiminohydrolase, EC 3.5.3.8
   L-Glutamate + Formamide → H2O + N-Formimino-L-glutamate  (cytosol_0)
   Genes: fig|266.10.peg.2479

4. N-Formimino-L-glutamate iminohydrolase, EC 3.5.3.13
   H2O + N-Formimino-L-glutamate ⇌ NH3 + N-Formyl-L-glutamate  (cytosol_0)
   Genes: fig|266.10.peg.4259

5. 5-Formiminotetrahydrofolate:L-glutamate N-formiminotransferase, EC 2.1.2.5
   L-Glutamate + 5-Formiminotetrahydrofolate ⇌ Tetrahydrofolate + N-Formimino-L-glutamate  (cytosol_0)
   Genes: fig|266.10.peg.4188

6. N-Formyl-L-aspartate amidohydrolase, EC 3.5.1.15, 3.5.1.8
   H2O + N-Formyl-L-aspartate ⇌ L-Aspartate + Formate  (cytosol_0)
   Genes: fig|266.10.peg.806

7. 1 5 phospho D ribosyl ATP diphosphate phospho alpha D ribosyl transferase, EC 2.4.2.17
   ATP + PRPP → PPi + H+ + Phosphoribosyl-ATP  (cytosol_0)
   Genes: unknown gene and fig|266.10.peg.1423

8. Phosphoribosyl-ATP pyrophosphohydrolase, EC 3.6.1.31
   H2O + Phosphoribosyl-ATP → PPi + 2 H+ + Phosphoribosyl-AMP  (cytosol_0)
   Genes: fig|266.10.peg.1459 and (fig|266.10.peg.1904 or fig|266.10.peg.1039)

9. 1-(5-phospho-D-ribosyl)-AMP 1,6-hydrolase, EC 3.5.4.19
   H2O + Phosphoribosyl-AMP ⇌ phosphoribosylformiminoaicar-phosphate  (cytosol_0)
   Genes: ((fig|266.10.peg.1039 or fig|266.10.peg.1904) and fig|266.10.peg.1459) or fig|266.10.peg.4650

10. N 5 Phospho D ribosylformimino 5 amino 1 5 phospho D ribosyl 4 imidazolecarboxamide ketol isomerase, EC 5.3.1.16
   H+ + phosphoribosylformiminoaicar-phosphate ⇌ phosphoribulosylformimino-AICAR-phosphate  (cytosol_0)
   Genes: fig|266.10.peg.1461

11. Imidazole-glycerol-3-phosphate synthase, EC 2.4.2.-, 4.1.3.-, 4.3.2.10
   L-Glutamine + phosphoribulosylformimino-AICAR-phosphate → L-Glutamate + 2 H+ + D-erythro-imidazol-glycerol-phosphate + AICAR  (cytosol_0)
   Genes: unknown gene and fig|266.10.peg.1460

12. D-erythro-1-(Imidazol-4-yl)glycerol 3-phosphate hydro-lyase, EC 4.2.1.19
   D-erythro-imidazol-glycerol-phosphate → H2O + imidazole acetol-phosphate  (cytosol_0)
   Genes: fig|266.10.peg.1464 or fig|266.10.peg.1931

13. L-Histidinol-phosphate phosphohydrolase, EC 3.1.3.15
   H2O + L-histidinol-phosphate → Phosphate + L-Histidinol  (cytosol_0)
   Genes: fig|266.10.peg.3284 or fig|266.10.peg.1853

14. L-Histidinol:NAD+ oxidoreductase, EC 1.1.1.23
   NAD + L-Histidinol ⇌ NADH + H+ + L-Histidinal  (cytosol_0)
   Genes: fig|266.10.peg.1384 or fig|266.10.peg.1384

15. L-Histidinal:NAD+ oxidoreductase, EC 1.1.1.23
   H2O + NAD + L-Histidinal → NADH + 2 H+ + L-Histidine  (cytosol_0)
   Genes: fig|266.10.peg.1384 or fig|266.10.peg.1384

16. L histidine ammonia lyase urocanate forming, EC 4.3.1.3
   L-Histidine → NH3 + Urocanate  (cytosol_0)
   Genes: fig|266.10.peg.4261

17. 4,5-Dihydro-4-oxo-5-imidazolepropanoate hydro-lyase, EC 4.2.1.49
   H+ + 4-Imidazolone-5-propanoate ⇌ H2O + Urocanate  (cytosol_0)
   Genes: fig|266.10.peg.418 or fig|266.10.peg.4265

18. 4-imidazolone-5-propanoate amidohydrolase, EC 3.5.2.7
   H2O + H+ + 4-Imidazolone-5-propanoate → N-Formimino-L-glutamate  (cytosol_0)
   Genes: fig|266.10.peg.4260 or (fig|266.10.peg.2676 or fig|266.10.peg.351)

19. Imidazole acetaldehyde:NAD+ oxidoreductase, EC 1.2.1.3
   H2O + NAD + Imidazole acetaldehyde → NADH + 2 H+ + 4-Imidazoleacetate  (cytosol_0)
   Genes: fig|266.10.peg.4766 or fig|266.10.peg.1969 or fig|266.10.peg.4578 or fig|266.10.peg.1162 or fig|266.10.peg.1645 or fig|266.10.peg.3242 or fig|266.10.peg.4902 or fig|266.10.peg.3106 or fig|266.10.peg.157 or fig|266.10.peg.3311 or fig|266.10.peg.3490 or fig|266.10.peg.2948 or fig|266.10.peg.5146 or fig|266.10.peg.3341

Genes: fig|266.10.peg.1831, fig|266.10.peg.4198, fig|266.10.peg.4261, fig|266.10.peg.4259, fig|266.10.peg.1423, fig|266.10.peg.3284, fig|266.10.peg.1853, fig|266.10.peg.1384, fig|266.10.peg.2652, fig|266.10.peg.4262, fig|266.10.peg.1039, fig|266.10.peg.1904, fig|266.10.peg.1459, fig|266.10.peg.4650, fig|266.10.peg.1461, fig|266.10.peg.4260, fig|266.10.peg.2676, fig|266.10.peg.351, fig|266.10.peg.806, fig|266.10.peg.1460, fig|266.10.peg.4766, fig|266.10.peg.1969, fig|266.10.peg.4578, fig|266.10.peg.1162, fig|266.10.peg.1645, fig|266.10.peg.3242, fig|266.10.peg.4902, fig|266.10.peg.3106, fig|266.10.peg.157, fig|266.10.peg.3311, fig|266.10.peg.3490, fig|266.10.peg.2948, fig|266.10.peg.5146, fig|266.10.peg.3341, fig|266.10.peg.2479, fig|266.10.peg.418, fig|266.10.peg.4265, fig|266.10.peg.1464, fig|266.10.peg.1931, fig|266.10.peg.4188